One subsystem of AGORA2 Escherichia coli DEC12A, a genome-scale metabolic model of Escherichia coli DEC12A, version 2.01: 581 reactions and 111 genes.

1. Demand for ATP, Cytosolic
   ATP + Water => ADP + proton + hydrogenphosphate  (cytosol)

2. DNA replication
   => DNA replication  (cytosol)
   Genes: (WP_000072067.1 or BE86_RS05095) and unknown gene and (WP_000918827.1 or BE86_RS08310) and (BE86_RS17935 or WP_001382110.1) and BE86_RS21985 and (BE86_RS12500 or WP_001281242.1) and BE86_RS23375 and BE86_RS04520 and BE86_RS08515 and BE86_RS18835 and unknown gene and BE86_RS02905 and BE86_RS21210 and unknown genes and BE86_RS03880 and (WP_000059111.1 or BE86_RS05080) and unknown gene and BE86_RS05085 and unknown gene and BE86_RS08480 and BE86_RS11635 and unknown gene

3. Protein biosynthesis
   => Protein biosynthesis  (cytosol)
   Genes: BE86_RS05460 and BE86_RS07080 and BE86_RS07020 and BE86_RS07075 and BE86_RS05850 and BE86_RS23355 and BE86_RS0127160 and (BE86_RS22840 or BE86_RS07105) and BE86_RS07070 and BE86_RS06965 and BE86_RS02055 and BE86_RS07010 and BE86_RS10675 and BE86_RS01775 and BE86_RS11700 and BE86_RS07130 and BE86_RS19885 and BE86_RS07050 and unknown gene and BE86_RS15845 and BE86_RS02060 and BE86_RS07055 and BE86_RS07620 and BE86_RS07115 and BE86_RS11175 and BE86_RS07015 and BE86_RS07085 and BE86_RS23450 and BE86_RS07005 and BE86_RS14890 and BE86_RS10690 and BE86_RS07030 and BE86_RS15830 and (BE86_RS07165 or WP_000004454.1) and BE86_RS07000 and BE86_RS07065 and BE86_RS06760 and BE86_RS18885 and BE86_RS07615 and BE86_RS03575 and BE86_RS21200 and BE86_RS05455 and BE86_RS02065 and BE86_RS07035 and BE86_RS03585 and BE86_RS0124880 and unknown gene and BE86_RS24140 and BE86_RS14845 and BE86_RS07720 and BE86_RS07045 and BE86_RS07060 and BE86_RS07025 and (BE86_RS02565 or BE86_RS09395) and BE86_RS07110 and BE86_RS15835 and BE86_RS19685 and BE86_RS05075 and BE86_RS07430 and BE86_RS07090 and BE86_RS16310 and BE86_RS07120 and BE86_RS07040 and BE86_RS03580 and BE86_RS06970 and unknown gene and BE86_RS07095 and unknown gene and (BE86_RS22835 or BE86_RS03875) and BE86_RS15840 and BE86_RS21730 and BE86_RS07425 and BE86_RS13350 and BE86_RS05845 and BE86_RS15825 and BE86_RS08315 and BE86_RS10395

4. RNA transcription
   => RNA transcription  (cytosol)
   Genes: BE86_RS12000 and unknown gene and BE86_RS08360 and BE86_RS10920 and (WP_000239730.1 or BE86_RS05070) and (WP_000437371.1 or BE86_RS08305) and BE86_RS10685 and unknown gene and BE86_RS03570 and unknown gene and BE86_RS07125 and (WP_001031057.1 or BE86_RS07700) and BE86_RS03565

Boundary reactions, cytosol, leaves the system: 4-Hydroxy-benzyl alcohol; 5-deoxyribose; 5-Methylthio-D-ribose; S-Adenosyl-4-methylthio-2-oxobutanoate; glycolaldehyde; Hydroquinone; Sodium; Biotin; 5-Deoxyadenosine; glycine betaine; KDO(2)-lipid IV(A) with laurate; [ThiS protein].

Boundary reactions, cytosol, both ways: 4,5-dihydroxy-2,3-pentanedione; Produced biomass; 5,6-Dimethylbenzimidazole; Sulfur; Thiocarboxy-[ThiS protein].

Boundary reactions, extracellular space, both ways: 1,5-Diaminopentane; 1-hydroxy S-ibuprofen; 1-hydroxy S-ibuprofen-glucuronide; 1-OH-midazolam-glucuronide; 1-OH-midazolam; 2-Dehydro-3-deoxy-D-gluconate; 2-Demethylmenaquinone 8; 2-hydroxy-atorvastatin-acid / ortho-hydroxy-atorvastatin acid; 2-hydroxy-atorvastatin-acyl-glucuronide; 2-hydroxy-atorvastatin-lactone / ortho-hydroxy-atorvastatin lactone; 2-hydroxy-atorvastatin-lactone-glucuronide; 2-hydroxy-S-ibuprofen; 2-hydroxy S-ibuprofen-glucuronide; 2-Hydroxyphenylacetate; 2-Oxobutanoate; 2-Hydroxycarbamazepine; 2-Hydroxy Carbamazepine Glucuronide; 2-Hydroxymetronidazole; 2-Hydroxymetronidazole Glucuronide; L-dopa; 3-hydroxy S-ibuprofen; 3-hydroxy S-ibuprofen-glucuronide; 3-methoxy-acetaminophen; 3-Hydroxycarbamazepine; 3-Hydroxy Carbamazepine Glucuronide; 3-Hydroxydesloratadine; 3-Hydroxydesloratadine Glucuronide; 3-Hydroxy N-Desethylamiodarone (3-Hydroxy_MDEA) (M8); 3-Hydroxy N-Desethylamiodarone Glucuronide (3-Hydroxy_MDEA_Glc) (M15); 3-Hydroxymorphinan; 3-Hydroxymorphinan O-Glucuronide; 4-Aminobutanoate; 4-Aminobenzoate; 4-Dehydroxytempol; 4-Dehydroxytempol 1-O-Glucuronide; 4-OH-midazolam-glucuronide; (4-hydroxyphenyl)acetaldehyde; 4-Hydroxydiclofenac; 4-Hydroxydiclofenac Glucuronide; 4-Hydroxybenzyl Ketoprofen; 4-Hydroxybenzyl Ketoprofen Glucuronide; 4-Hydroxy Levamisole (M1); 4-Hydroxy Levamisole Glucuronide; 4-Hydroxymethamphetamine; 4-Hydroxymethamphetamine Glucuronide; 4-Hydroxypropanolol; 4-Hydroxypropranolol Glucuronide; 4-Hydroxytriazolam; 4-Hydroxy Triazolam Glucuronide; 4-Hydroxyvoriconazole; 4-Hydroxyvoriconazole Glucuronide; 4-OH-midazolam; 5-Aminosalicylic Acid (Mesalamine); 5-Fluorouracil; 5-Methyltetrahydrofolate; 5-Hydroxy-Sulfapyridine; 5-Hydroxy-Sulfapyridine-O-Glucuronide; 5-hydroxy-fluvastatin; 5-hydroxy-fluvastatin-glucuronide; 6-beta-OH-gliclazide; 6-beta-OH-gliclazide-glucuronide; 6-hydroxy-fluvastatin; 6-hydroxy-fluvastatin-glucuronide; 7-Aminoclonazepam; 7-beta-OH-gliclazide; 7-beta-OH-gliclazide-glucuronide; 7-Dehydrochenodeoxycholate; 3alpha,12alpha-Dihydroxy-7-oxo-5beta-cholanate; 7-hydroxy-Efavirenz; 7-hydroxy-Efavirenz Glucuronide; 8,14-Dihydroxyefavirenz; 8,14-Dihydroxyefavirenz Glucuronide; 8-hydroxy-Efavirenz; 8-hydroxy-Efavirenz Glucuronide; chenodeoxycholate; L-cysteate(1-); N-Hydroxylated Phenacetin; N-Hydroxylated Phenacetin Glucuronide; R-6-Hydroxywarfarin; R-6-Hydroxywarfarin Glucuronate; R-7-Hydroxywarfarin; R-7-Hydroxy Warfarin Glucuronate; R-8-Hydroxywarfarin; R-8-Hydroxywarfarin Glucuronate; S-4-Hydroxywarfarin; S-4-Hydroxywarfarin Glucuronate; S-6-Hydroxywarfarin; S-6-Hydroxywarfarin Glucuronate; Acetate; N-Acetyl-5-Aminosalicylic Acid; Acetyl 4-Aminobenzoylglycine; Acetyl 4-Aminobenzoylglycine Glucuronide; Acetaldehyde; N-acetyl-D-glucosamine; N-Acetylisoniazid; acetaminophen/ paracetamol; Acetaminophen Glucuronide; Acetaminophen glucuronide; Adenosine; Adenosylcobalamin; 2-Oxoglutarate; D-alanine; L-alanine; L-alanyl-L-aspartate; L-alanyl-L-glutamine; L-alanyl-L-glutamate; L-alanylglycine; L-alanyl-L-histidine; L-alanyl-L-leucine; L-alanyl-L-threonine; Allantoin; 4-Hydroxyalprazolam; 4-Hydroxyalprazolam Glucuronide; Alpha-Hydroxyalprazolam; Alpha-Hydroxyalprazolam Glucuronide; Desmethylalfentanil (AM14); Desmethylalfentanil Glucuronide (AM14 Glucuronide); AM1c (cyclosporine); AM1c-glucuronide (cyclosporine); N-(4-Hydroxyphenyl)Propanamide (AM5); N-(4-Hydroxyphenyl)Propanamide Glucuronide (AM5 Glucuronide); Desmethylnoralfentanil (AM6); Desmethylnoralfentanil Glucuronide (AM6 Glucuronide); Amiodarone; Carboxylamiodarone (M12); Carboxylamiodarone Glucuronide (M19); Amiodarone Glucuronide (M16); 4-Aminobenzoylglycine; 4-Aminobenzoylglycine Glucuronide; Oxidation Product Of M3 M6; Amantadine M6 Glucuronide; 7-Amino Nitrozepam; L-arabinose; Arbutin; L-arginine; L-asparagine; arsenite; arsenate; L-aspartate; atorvastatin-acid; atorvastatin-acyl-glucuronide / G2; atorvastatin-ether-glucuronide -G1; atorvastatin-lactone; atorvastatin-lactone-ether-glucuronide / G3; (Bis-(P-Hydroxyphenyl)-Pyridyl-2-Methane; Bis-(P-Hydroxy-Phenyl)-Pyridyl-2-Methane Glucuronide; BILR 355; BILR M10; BILR M12; BILR M14.

Boundary reactions, extracellular space, both ways: BILR M15; BILR M16; BILR M7; Bosentan; Bosentan Glucuronide; Biotin; butanesulfonate; benzoate; Benzoic Acid Glucuronide; Benzamide; calcium(2+); S-carboxy ibuprofen; S-carboxy ibuprofen glucuronide; Cob(I)alamin; Cob(II)alamin; Carbamazepine; Carbamazepine Glucuronide; Cadmium; CD6168; CD6168 Glucuronide; cellobiose; L-cysteinylglycine; Chloramphenicol; Chloramphenicol 3-Glucuronide; Choline; Cholate; Citrate; Chloride; Celecoxib; Carboxycelecoxib; Carboxycelecoxib Glucuronide; Celecoxib Glucuronide; Clopidogrel Carboxylic Acid; Clopidogrel Acyl-Beta-D-Glucuronide; Carbon dioxide; Co2+; L-Carnitine; cerivastatin-M1; cerivastatin-M23; cytosine; crotonobetaine; Cu2+; cerivastatin-M1-glucuronide; cerivastatin-M23-glucuronide; Cyanate; Cytidine; Clonazepam; Deaminated Amiodarone (M5); Deaminated Amiodarone Glucuronide (M14); 2-deoxyadenosine; Diclofenac; Diclofenac Acyl Glucuronide; deoxycholic acid; Deoxycytidine; Di-N-Desethylamiodarone (DDEA); Di-N-Desethylamiodarone Glucuronide Conjugate (DDEA_Glc); Desmethylastemizole; Desmethylastemozole Glucuronide; Gemcitabine; 2,2-Difluorodeoxyuridine; glycochenodeoxycholate; Deoxyguanosine; 2,3-dihydroxicinnamic acid; 3-(2,3-Dihydroxyphenyl)propanoate; Digoxin; Digoxin 16-Glucuronide; Deoxyinosine; Deleobuvir; Deleobuvir Glucuronide; Dimethylamine; Dimethyl sulfide; Dimethyl sulfoxide; 5-O-Desmethyl Donepezil; 6-O-Desmethyldonepezil; Donepezil Metabolite M11; Donepezil Metabolite M12; Donepezil Metabolite M13; Donepezil Metabolite M14; Donepezil Metabolite M9; Etravarine Dihydroxylated (M4, M5, M6); Etravarine Dihydroxylated Glucuronide; Dihydroxyvoriconazole; Dihydroxyvoriconazole Glucuronide; Dopamine; 2-deoxy-D-ribose; Deoxyuridine; Dextrorphan; Dextrorphan O-Glucuronide; Efavirenz; Efavirenz Glucuronide; Eltrombopag; Eltrombopag Glucuronide (M2); Eltrombopag M3 (Glucuronide Conjugate); Eltrombopag M4 (Glucuronide Conjugate); Estradiol c; 17beta-estradiol 3-glucosiduronic acid; Estriol c; 16-Glucuronide-estriol; Estrone cytosol; estrone 3-glucosiduronic acid; Ethanolamine; ethanesulfonate; Ethanol; Ezetimibe; Ezetimibe Glucuronide; formaldehyde; 5-Fluorocytosine; Fe2+; Fe3+; Ferrichrome; Folate; Formate; D-Fructose; D-Fructuronate; L-Fucose 1-phosphate; Fumarate; fluvastatin; fluvstatin-glucuronide; des-isopropyl-dihydro-fluvastatin-tetranor; des-isopropyl-dihydro-fluvastatin-tetranor-glucuronide; D-Glucose 6-phosphate; D-Galactose; D-Galactarate; D-Galactonate; galactitol; D-Galacturonate; D-Glucosamine; gamma-butyrobetaine; glycocholate; glucuronide-conjugate of 3-methoxy-acetaminophen; D-glucose; D-gluconate; D-glucarate(2-); D-glucuronate; L-glutamine; Galantamine; Galantamine Glucuronide; L-glutamate; Glycine; Glycyl-L-asparagine; Glycyl-L-aspartate; glycine betaine; Glycerol; Glycerol 3-phosphate; Gly-Cys; Glycyl-L-glutamine; Glycyl-L-glutamate; Glycylleucine; Glycyl-L-methionine; Glycylphenylalanine.

Boundary reactions, extracellular space, both ways: Glycylproline; Glycyl-L-tyrosine; Gemfibrozil; Gemfibrozil 1-O-Beta-Glucuronide; Gemfibrozil M1 (4-Ring Hydroxylated Metabolite); Gemfibrozil M2 (Benzyl Alcohol Metabolite); Gemfibrozil M3 (Benzoic Acid Metabolite); M3 Glucuronide; M2 Glucuronide; M1 Glucuronide; Guanosine; glucuronide-thiomethyl-acetaminophen conjugate; proton; Hydrogen; Water; Hexadecanoate (n-C16:0); hexanesulfonate; Hg2+; L-histidine; Hesperetin; Hesperetin 3,7-Diglucuronide; Hesperetin 3-O-Glucuronide (Aglycone Of Hesperidin); Hesperetin 3-O-Sulfate; Hesperetin 3-O-Glucuronide 7-Sulfate; Hesperetin 7-O-Glucuronide (Aglycone Of Hesperidin); Hesperetin 7-O-Sulfate; Hesperetin 7-O-Glucuronide 3-Sulfate; Hypoxanthine; ibuprofen-S; ibuprofen acyl glucuronide; L-Idonate; L-isoleucine; Indomethacin; Indomethacin Glucuronide; indole-3-acetate; Indole; Inosine; Indinavir; Indanyl Glucuronide M1; Isethionic acid; Isoniazid; Isosorbide 5-Mononitrate; Isosorbide 5-Mononitrate 2-Beta-D-Glucuronide; potassium; Ketoprofen (2-(3-Benzoylphenyl)Propionic Acid); Ketoprofen Glucuronide; D-lactate; L-lactate; Lactulose; Lactose; L-leucine; Losartan-E3174/ losartan-M6; Losartan; Losartan-N1-glucuronide; Losartan-M4 (glucuronide derivative); Losartan-N2-glucuronide / Losartan-M7; L-lysine; L-malate; Maltose; Maltohexaose; maltotriose; D-Mannose; D-Mannose 6-phosphate; mannotriose (beta-1,4); Midazolam; Midazolam Glucuronide; Midazolam-Glucuronide; Melibiose; methanol; D-Methionine; L-methionine; L-methionyl-L-alanine; L-methionine-R-sulfoxide; L-Methionine Sulfoxide; magnesium; Misonidazole; Misonidazole Glucuronide; Mn2+; D-Mannitol; 3-(n-Morpholino)Propanesulfonic Acid; Menaquinone 7; Menaquinone 8; Morphine; Morphine 3-Glucuronide; Morphine 6-Glucuronide; methanesulfonate; Metronidazole; Metronidazole Beta-D-Glucuronide; Sodium; Nicotinate; Nicotinamide; Nitrosochloramphenicol; Ammonium; NMN; Nitrite; Nitrate; Nisoldipine (M5); Nisoldipine (M5) Glucuronide; Norverapamil; Norverapamil Glucuronide; Nitrazepam, Benzalin, Neozepam; O2; octadecanoate (n-C18:0); O-Desmethylepigalantamine; O-Desmethylepigalantamine Glucuronide; O-Desmethylgalantamine; O-Desmethylgalantamine Glucuronide; Etravarine Monohydroxylated (M1, M2, M3); Etravarine Monohydroxylated Glucuronide (M7); P-Hydroxyphenobarbital; Phenobarbital O-Glucuronide; Ornithine; oxalate(2-); phenylacetate; Lead; p-Cresol; L-phenylalanine; Protoheme; p-hydroxyphenylpropionic acid; 3-(3-Hydroxyphenyl)Propionate Glucuronide; Phenacetin Glucuronide; hydrogenphosphate; Pimelate; (R)-Pantothenate; Propionate; Diphosphate; Phenylpropanoate; L-proline; Probenecid; Probenecid Acyl Beta-D-Glucuronide; Prontosil; Prontosil Glucuronide; Propranolol; Propranolol Glucuronide; Paroxetine Mi; Paroxetine Mii; Paroxetine Mii Glucuronide; Paroxetine Mi Glucuronide; Putrescine; pitavastatin; pitavastatin-glucuronide; pravastatin; pravastatin glucuronide; Pyridoxamine; Pyridoxal; Pyridoxine; R406; Lactam N-Glucuronide Of R406; R529; Glucuronide R529.

Boundary reactions, extracellular space, both ways: R788 (Fostamatinib); Regorafenib; regorafenib-N-ß-glucuronide; Repaglinide; Repaglinide Acyl-Beta-D-Glucuronide; D-ribose; Riboflavin; L-Rhamnose; SKF 104557 (N-Despropyl Ropinirole); SKF 104557 Carbamyl Glucuronide; SKF 96990; SKF 96990 Glucuronide; Hydroxy Ropinirole; SKF 89124 Glucuronide; rosuvastatin; rosuvastatin-glucuronide; Salicin; Sb-611855 (Intermediate Of M3); Sb_Y (Intermediate Of M4); D-glucitol; SCH 488128; SCH 57871; SCH 57871 Glucuronide; selenate; selenite; D-serine; L-serine; Nw 1689 (N-Dealkylated Safinamide); Nw 1689 Acyl Glucuronide; Sulfathiazole; Sulfathiazole Glucuronide; Siroheme; simvastatin-acyl-glucuronide; 2-Sulfamoylacetylphenol; 2-Sulfamoylacetylphenol Glucuronide; simvastatin dihydroxy acid form; SN-38; SN38 glucuronide; sulfate; Spermidine; Sulfinpyrazone; Sulfinpyrazone Glucuronide; Sulfinpyrazone Sulfone; Sulfinpyrazone Sulfone Glucuronide; Sitagliptin; Sitagliptin M3 (Ether Glucuronide Conjugate Of A Hydroxylated Derivative); Sitagliptin M4 (N-Carbomyl Glucuronide Conjugate); Stachyose; Succinate; Sucrose; sulfoacetate; D-Tagaturonate; N-(2-Methyl-3-Chlorophenyl)-Anthranilic Acid; Taurine; taurocholate; taurochenodeoxycholate; Taurodeoxycholic acid; Troglitazone; Troglitazone Glucuronide; 5,6,7,8-Tetrahydrofolate; Thiamin; L-threonine; thiomethyl-sulphoxide-conjugate-acetaminophen; Thymidine; Tolfenamic Acid; Tolfenamic Acid 1A; Tolfenamic Acid 1B; Tolfenamic Acid 1X; Tolfenamic Acid 2; Tolfenamic Acid 2A; Tolfenamic Acid 3; Tolfenamic Acid 4; N-(2-Hydroxymethyl-3-Chlorophenyl)-Anthranilic Acid; N-(2-Hydroxymethyl-3-Chloro-4-Hydroxyphenyl)-Anthranilic Acid; N-(2-Formyl-3-Chlorophenyl) Anthranilic Acid; N-(2-Methyl-3- Chloro-4-Hydroxyphenyl)-Anthranilic Acid; Tolfenamic Acid M4A; N-(2-Methyl-3-Chloro-5-Hydroxyphenyl)-Anthranilic Acid; Tolfenamic Acid M5A; Tolfenamic Acid M5B; N-(2-Carboxy-3-Chlorophenyl)-Anthranilic Acid; N-(2-Methyl-3-Chloro-4-Metoxyphenyl)-Anthranilic Acid; Telmisartan; Telmisartan Glucuronide; trimethylamine; thiomethyl-conjugate-acetaminophen; Trimethylamine N-oxide; Tolcapone; Tolcapone N-Acetyl Amino Metabolite; Tolcapone N-Acetyl Amino Glucuronide; Tolcapone Amine Derivative; Tolcapone Amine Glucuronide; Tolcapone 3-Beta-D-Glucuronide; Tempol 1-O-Glucuronide And 4-O-Glucoside; Tempol 4-O-Glucoside; Tempol 4-O-Glucuronide; Tempol Hydroxylamine; Trehalose; L-tryptophan; thiomethyl-sulphoxide-acetaminophen-glucuronide; thiosulfate(2-); tetradecanoate (n-C14:0); L-tyrosine; uracil; Uridine; L-valine; Xanthine; xanthosine; aldehydo-D-xylose; Zinc.

Subsystem: Exchange/demand reaction